GCA_051201525.1 (dienerlab/2026_strain_course): L-phenylalanine degradation II (anaerobic)
Organism: an organism or community that the file does not name
11 reactions and 3 genes.

1. L-Aspartate:2-oxoglutarate aminotransferase (rxn00260_c0), EC 2.6.1.1, 2.6.1.57, 2.6.1.27
   2-Oxoglutarate + L-Aspartate <-> L-Glutamate + Oxaloacetate  (cytosol)
   Genes: CP170812_1_1745 or CP170812_1_2144 or CP170812_1_538

2. L-Tryptophan:2-oxoglutarate aminotransferase (rxn00483_c0), EC 2.6.1.1, 2.6.1.57, 2.6.1.27
   2-Oxoglutarate + L-Tryptophan <-> L-Glutamate + Indolepyruvate  (cytosol)
   Genes: CP170812_1_1745 or CP170812_1_2144 or CP170812_1_538

3. L-Phenylalanine:2-oxoglutarate aminotransferase (rxn00493_c0), EC 2.6.1.1, 2.6.1.57, 2.6.1.27
   2-Oxoglutarate + L-Phenylalanine <-> L-Glutamate + Phenylpyruvate  (cytosol)
   Genes: CP170812_1_1745 or CP170812_1_2144 or CP170812_1_538

4. L-Tyrosine:2-oxoglutarate aminotransferase (rxn00527_c0), EC 2.6.1.1, 2.6.1.57, 2.6.1.27
   2-Oxoglutarate + L-Tyrosine <-> L-Glutamate + p-hydroxyphenylpyruvate  (cytosol)
   Genes: CP170812_1_1745 or CP170812_1_2144 or CP170812_1_538

5. L-Cysteine:2-oxoglutarate aminotransferase (rxn00647_c0), EC 2.6.1.1, 2.6.1.57, 2.6.1.27
   2-Oxoglutarate + L-Cysteine <-> L-Glutamate + Mercaptopyruvate  (cytosol)
   Genes: CP170812_1_1745 or CP170812_1_2144 or CP170812_1_538

6. L-Cysteate:2-oxoglutarate aminotransferase (rxn01757_c0), EC 2.6.1.1, 2.6.1.57, 2.6.1.27
   2-Oxoglutarate + L-Cysteate <-> L-Glutamate + 3-Sulfopyruvate  (cytosol)
   Genes: CP170812_1_1745 or CP170812_1_2144 or CP170812_1_538

7. 3-Sulfino-L-alanine:2-oxoglutarate aminotransferase (rxn01906_c0), EC 2.6.1.1, 2.6.1.57, 2.6.1.27
   2-Oxoglutarate + 3-Sulfinoalanine <-> L-Glutamate + 3-Sulfinopyruvate  (cytosol)
   Genes: CP170812_1_1745 or CP170812_1_2144 or CP170812_1_538

8. 5-Hydroxy-L-tryptophan:2-oxoglutarate aminotransferase (rxn01947_c0), EC 2.6.1.1, 2.6.1.57, 2.6.1.27
   2-Oxoglutarate + 5-Hydroxy-L-tryptophan <-> L-Glutamate + 5-Hydroxyindolepyruvate  (cytosol)
   Genes: CP170812_1_1745 or CP170812_1_2144 or CP170812_1_538

9. 2-keto-4-methylthiobutyrate transamination (rxn05108_c0), EC 2.6.1.1, 2.6.1.57, 2.6.1.27
   L-Glutamate + 4-methylthio 2-oxobutyrate <-> 2-Oxoglutarate + L-Methionine  (cytosol)
   Genes: CP170812_1_1745 or CP170812_1_2144 or CP170812_1_538

10. L-erythro-4-Hydroxyglutamate:2-oxoglutarate aminotransferase (rxn15507_c0), EC 2.6.1.1, 2.6.1.57, 2.6.1.27
   2-Oxoglutarate + (2S,4R)-2-amino-4-hydroxypentanedioate <-> L-Glutamate + (2R)-2-hydroxy-4-oxopentanedioate  (cytosol)
   Genes: CP170812_1_1745 or CP170812_1_2144 or CP170812_1_538

11. L-arogenate:2-oxoglutarate aminotransferase (rxn01270_c0), EC 2.6.1.1, 2.6.1.57, 2.6.1.27
   Oxaloacetate + Pretyrosine <-> L-Aspartate + Prephenate  (cytosol)
   Genes: CP170812_1_1745 or CP170812_1_2144 or CP170812_1_538